Path2Models BMID000000142077: Aminobenzoate degradation
Organism: Clostridium saccharoperbutylacetonicum N1-4(HMT)
3 reactions and 5 genes.
The model assigns no subsystems; reactions are grouped by the KEGG pathway of their KEGG reaction, so a group may be only a fragment of its pathway. Arrows are two-way because the pipeline did not curate directions.

- H2O + Benzoyl phosphate <=> 2 H(+) + benzoate + phosphate in the intracellular. Benzoyl phosphate phosphohydrolase (EC 3.6.1.7), encoded by Cspa_c44890. KEGG R01421.
- acetate + 3-hydroxy-5- oxohexanoyl-CoA <=> acetyl-CoA(4-) + 3-hydroxy-5-oxohexanoate in the intracellular. 3-hydroxy-5-oxohexanoyl-CoA:acetate CoA-transferase (EC 2.8.3.-, 2.8.3.8), encoded by Cspa_c21000 or Cspa_c22630 or Cspa_c56890. KEGG R07832.
- H2O + crotonoyl-CoA(4-) <=> (S)-3-hydroxybutanoyl-CoA(4-) in the intracellular. (S)-3-Hydroxybutanoyl-CoA hydro-lyase (EC 4.2.1.-, 4.2.1.116, 4.2.1.17, 4.2.1.55), encoded by Cspa_c04330. KEGG R03026.